One subsystem of Anaerotignum_propionicum_DSM_1682_strain_X2_SEED_model (Waschina/gapseqEval), a genome-scale metabolic model of Anaerotignum propionicum DSM 1682: 11 reactions and 4 genes.
The model file names no subsystems; reactions are grouped by the subsystem or pathway that their identifiers have in BiGG, VMH, KEGG or MetaCyc, so a group may be only a fragment of its pathway.

- CoA + H+ + hexadecanoyl-acp <-> Palmitoyl-CoA + ACP in the cytosol_0. Acyl carrier protein acetyltransferase, encoded by fig|991789.25.peg.703.
- H+ + Malonyl-CoA + ACP <-> CoA + Malonyl-acyl-carrierprotein- in the cytosol_0. Malonyl CoA acyl carrier protein S malonyltransferase (EC 2.3.1.39, 2.3.1.85, 2.3.1.86), encoded by fig|991789.25.peg.703.
- Butyryl-ACP + Malonyl-acyl-carrierprotein- -> CO2 + 3-Oxohexanoyl-[acp] + ACP in the cytosol_0. butyryl acyl carrier protein malonyl acyl carrier protein C acyltransferase decarboxylating (EC 2.3.1.179, 2.3.1.180, 2.3.1.41), encoded by fig|991789.25.peg.700 and fig|991789.25.peg.705.
- Acetyl-CoA + ACP <-> CoA + Acetyl-ACP in the cytosol_0. acetyl-CoA:[acyl-carrier-protein] S-acetyltransferase (EC 2.3.1.179, 2.3.1.180, 2.3.1.38), encoded by fig|991789.25.peg.700 and fig|991789.25.peg.705.
- Malonyl-acyl-carrierprotein- + Acetyl-ACP -> CO2 + Acetoacetyl-ACP + ACP in the cytosol_0. Acyl acyl carrier protein malonyl acyl carrier protein C acyltransferase decarboxylating (EC 2.3.1.179, 2.3.1.180, 2.3.1.41), encoded by fig|991789.25.peg.700 and fig|991789.25.peg.705.
- H+ + Hexanoyl-ACP + Malonyl-acyl-carrierprotein- -> CO2 + 3-oxooctanoyl-acp + ACP in the cytosol_0. hexanoyl acyl carrier protein malonyl acyl carrier protein C acyltransferase decarboxylating (EC 2.3.1.179, 2.3.1.180, 2.3.1.41), encoded by fig|991789.25.peg.700 and fig|991789.25.peg.705.
- Decanoyl-ACP + Malonyl-acyl-carrierprotein- -> CO2 + 3-oxododecanoyl-acp + ACP in the cytosol_0. Decanoyl acyl carrier protein malonyl acyl carrier protein C acyltransferase decarboxylating (EC 2.3.1.179, 2.3.1.180, 2.3.1.41), encoded by fig|991789.25.peg.700 and fig|991789.25.peg.705.
- Dodecanoyl-ACP + Malonyl-acyl-carrierprotein- -> CO2 + 3-oxotetradecanoyl-acp + ACP in the cytosol_0. dodecanoyl acyl carrier protein malonyl acyl carrier protein C acyltransferase decarboxylating (EC 2.3.1.179, 2.3.1.180, 2.3.1.41), encoded by fig|991789.25.peg.700 and fig|991789.25.peg.705.
- Myristoyl-ACP + Malonyl-acyl-carrierprotein- -> CO2 + 3-oxohexadecanoyl-acp + ACP in the cytosol_0. Tetradecanoyl acyl carrier protein malonyl acyl carrier protein C acyltransferase decarboxylating (EC 2.3.1.179, 2.3.1.180, 2.3.1.41), encoded by fig|991789.25.peg.700 and fig|991789.25.peg.705.
- Octanoyl-ACP + Malonyl-acyl-carrierprotein- -> CO2 + 3-oxodecanoyl-acp + ACP in the cytosol_0. Octanoyl acyl carrier protein malonyl acyl carrier protein C acyltransferase decarboxylating (EC 2.3.1.179, 2.3.1.180, 2.3.1.41), encoded by fig|991789.25.peg.700 and fig|991789.25.peg.705.
- ATP + CoA + Palmitate -> PPi + AMP + H+ + Palmitoyl-CoA in the cytosol_0. Palmitate:CoA ligase (AMP-forming) (EC 6.2.1.3), encoded by fig|991789.25.peg.1146.

Genes: fig|991789.25.peg.700, fig|991789.25.peg.705, fig|991789.25.peg.703, fig|991789.25.peg.1146

Subsystem: Fatty acid biosynthesis